lane821s003035_bin.1.p (franciscozorrilla/soil_auxo): Cysteine Metabolism
Organism: an organism or community that the file does not name
14 reactions and 19 genes.
The model file names no subsystems; reactions are grouped by the subsystem or pathway that their identifiers have in BiGG, VMH, KEGG or MetaCyc, so a group may be only a fragment of its pathway.

1. Adenylyl-sulfate kinase, EC 2.7.1.25
   Adenosine 5'-phosphosulfate + ATP -> ADP + H+ + 3'-Phosphoadenylyl sulfate  (cytosol)
   Genes: NODE_2_length_1068997_cov_945_179723_648

2. Phosphoadenylyl-sulfate reductase (thioredoxin), EC 1.8.4.8
   3'-Phosphoadenylyl sulfate + Reduced thioredoxin -> 2 H+ + Adenosine 3',5'-bisphosphate + Sulfite + Oxidized thioredoxin  (cytosol)
   Genes: NODE_1_length_1547047_cov_986_860280_192 or NODE_2_length_1068997_cov_945_179723_646 or NODE_3_length_846131_cov_785_661215_754 or NODE_4_length_442511_cov_1292_584951_348 or NODE_5_length_303831_cov_1183_201479_106

3. 3',5'-bisphosphate nucleotidase, EC 3.1.3.7, 3.1.3.97
   H2O + Adenosine 3',5'-bisphosphate -> AMP + Phosphate  (cytosol)

4. Alanyl aminopeptidase (cys-gly), EC 3.4.11.1, 3.4.11.2, 3.4.11.23, 3.4.13.-, 3.4.13.18
   Cys Gly + H2O -> L-Cysteine + Glycine  (cytosol)
   Genes: NODE_1_length_1547047_cov_986_860280_478 or NODE_3_length_846131_cov_785_661215_594 or NODE_4_length_442511_cov_1292_584951_413

5. Cysteine Desulfhydrase, EC 4.4.1.1, 4.4.1.28, 4.4.1.8
   L-Cysteine + H2O -> Hydrogen sulfide + Ammonium + Pyruvate  (cytosol)
   Genes: NODE_1_length_1547047_cov_986_860280_234 or NODE_9_length_121023_cov_780_140683_48

6. Cysteine synthase, EC 2.5.1.47, 2.5.1.65
   O-Acetyl-L-serine + Hydrogen sulfide -> Acetate + L-Cysteine + H+  (cytosol)
   Genes: NODE_2_length_1068997_cov_945_179723_1005 or NODE_3_length_846131_cov_785_661215_168

7. Cysteine desulfurase
   L-Cysteine <-> L-Alanine + Sulfur  (cytosol)
   Genes: NODE_1_length_1547047_cov_986_860280_239

8. Cysteine synthase, EC 2.5.1.47, 2.5.1.65
   O-Acetyl-L-serine + Hydrogen sulfide -> Acetate + L-Cysteine + H+  (cytosol)
   Genes: NODE_14_length_48503_cov_1393_129848_10

9. D-cysteine desulfhydrase, EC 4.4.1.15
   D-Cysteine + H2O -> Hydrogen sulfide + Ammonium + Pyruvate  (cytosol)
   Genes: NODE_9_length_121023_cov_780_140683_48

10. 3-mercaptopyruvate sulfurtransferase, EC 2.8.1.2
   Hydrogen cyanide + Mercaptopyruvate -> H+ + Pyruvate + Thiocyanate  (cytosol)
   Genes: NODE_2_length_1068997_cov_945_179723_797

11. Serine O-acetyltransferase, EC 2.3.1.30
   Acetyl-CoA + L-Serine <-> O-Acetyl-L-serine + CoA  (cytosol)
   Genes: NODE_12_length_58431_cov_29_568821_62 or NODE_4_length_442511_cov_1292_584951_302

12. Cysteine synthase  Thiosulfate, EC 2.5.1.47, 2.5.1.49, 4.2.99.8
   O-Acetyl-L-serine + Reduced thioredoxin + Thiosulfate -> Acetate + L-Cysteine + H+ + Sulfite + Oxidized thioredoxin  (cytosol)
   Genes: NODE_14_length_48503_cov_1393_129848_10

13. O-acetyl-L-serine sulfhydrylase, EC 2.5.1.47
   O-Acetyl-L-serine + Thiosulfate -> Acetate + S-Sulfo-L-cysteine  (cytosol)
   Genes: NODE_14_length_48503_cov_1393_129848_10 or NODE_1_length_1547047_cov_986_860280_610

14. S-sulfo-L-cysteine sulfite lyase
   2 Reduced glutathione + S-Sulfo-L-cysteine -> L-Cysteine + Oxidized glutathione + H+ + Sulfite  (cytosol)

Genes: NODE_2_length_1068997_cov_945_179723_648, NODE_14_length_48503_cov_1393_129848_10, NODE_1_length_1547047_cov_986_860280_478, NODE_3_length_846131_cov_785_661215_594, NODE_4_length_442511_cov_1292_584951_413, NODE_9_length_121023_cov_780_140683_48, NODE_1_length_1547047_cov_986_860280_234, NODE_1_length_1547047_cov_986_860280_239, NODE_2_length_1068997_cov_945_179723_1005, NODE_3_length_846131_cov_785_661215_168, NODE_2_length_1068997_cov_945_179723_797, NODE_1_length_1547047_cov_986_860280_192, NODE_2_length_1068997_cov_945_179723_646, NODE_3_length_846131_cov_785_661215_754, NODE_4_length_442511_cov_1292_584951_348, NODE_5_length_303831_cov_1183_201479_106, NODE_12_length_58431_cov_29_568821_62, NODE_4_length_442511_cov_1292_584951_302, NODE_1_length_1547047_cov_986_860280_610